S26_minglc_871_04-11-2021 (andreas-wagner-uzh/community-assembly-2022): Folate biosynthesis
Organism: an organism or community that the file does not name
8 reactions.
The model file names no subsystems; reactions are grouped by the subsystem or pathway that their identifiers have in BiGG, VMH, KEGG or MetaCyc, so a group may be only a fragment of its pathway.

1. Formamidopyrimidine nucleoside triphosphate 7,8-8,9-dihydrolase
   H2O + Formamidopyrimidine nucleoside triphosphate => for + 2,5-Diaminopyrimidine nucleoside triphosphate  (cytosol)

2. GTP 7,8-8,9-dihydrolase
   2,5-Diaminopyrimidine nucleoside triphosphate => 2,5-Diamino-6-(5'-triphosphoryl-3',4'-trihydroxy-2'-oxopentyl)- amino-4-oxopyrimidine  (cytosol)

3. 2-Amino-4-hydroxy-6-(erythro-1,2,3-trihydroxypropyl)
   2,5-Diamino-6-(5'-triphosphoryl-3',4'-trihydroxy-2'-oxopentyl)- amino-4-oxopyrimidine => H2O + ahdt  (cytosol)

4. 2-Amino-4-hydroxy-6-(erythro-1,2,3-trihydroxypropyl)
   3 H2O + ahdt => 3 Phosphate + dhnpt  (cytosol)

5. 2-Amino-4-hydroxy-6-(D-erythro-1,2,3-trihydroxypropyl)-7,8-
   dhnpt => gcald + 6-hydroxymethyl dihydropterin  (cytosol)

6. 2-Amino-4-hydroxy-6-hydroxymethyl-7,8-dihydropteridine:4-
   4abz + 6-hydroxymethyl dihydropterin => H2O + dhpt  (cytosol)

7. 2-Amino-4-hydroxy-6-hydroxymethyl-7,8-dihydropteridine-
   4abz + 2-Amino-4-hydroxy-6-hydroxymethyl-7-8-dihydropteridinediphosphate => PPi + dhpt  (cytosol)

8. 6-Lactoyl-5,6,7,8-tetrahydropterin:NADP+ 2'-oxidoreductase
   NADPH + H+ + 6-Pyruvoyltetrahydropterin => NADP + 6-Lactoyl-5,6,7,8-tetrahydropterin  (cytosol)